Propanoate metabolism in Pseudomonas stutzeri CCUG 29243
Subsystem of Path2Models BMID000000142115, a genome-scale metabolic model of Pseudomonas stutzeri CCUG 29243. It holds 19 reactions and 22 genes.
The model assigns no subsystems; reactions are grouped by the KEGG pathway of their KEGG reaction, so a group may be only a fragment of its pathway. Arrows are two-way because the pipeline did not curate directions.

1. Acetyl-CoA:acetyl-CoA C-acetyltransferase, EC 2.3.1.16, 2.3.1.9
   CoA + acetoacetyl-CoA(4-) <=> 2 acetyl-CoA(4-)  (intracellular)
   Genes: A458_04575 or A458_11250 or A458_13290

2. 3-Oxopropanoate:NAD+ oxidoreductase (decarboxylating, CoA-acetylating), EC 1.2.1.-, 1.2.1.18, 1.2.1.27
   CoA + 3-oxopropanoate + NAD(+) <=> NADH(2-) + CO(2) + acetyl-CoA(4-)  (intracellular)
   Genes: A458_11205 or A458_18920

3. 3-Oxopropanoate:NADP+ oxidoreductase (decarboxylating, CoA-acetylating), EC 1.2.1.-, 1.2.1.18
   CO(2) + acetyl-CoA(4-) + NADPH <=> CoA + 3-oxopropanoate + NADP(+)  (intracellular)
   Genes: A458_11205 or A458_18920

4. L-Alanine:3-oxopropanoate aminotransferase, EC 2.6.1.18
   3-oxopropanoate + L-alanine zwitterion <=> beta-alanine zwitterion + pyruvate  (intracellular)
   Genes: A458_21215

5. beta-alanine:2-oxoglutarate aminotransferase, EC 2.6.1.19, 2.6.1.55
   3-oxopropanoate + L-glutamate <=> beta-alanine zwitterion + 2-oxoglutarate  (intracellular)
   Genes: A458_21215

6. (2S,3R)-3-hydroxybutane-1,2,3-tricarboxylate pyruvate-lyase (succinate-forming), EC 4.1.3.30
   pyruvate + succinate(2-) <=> (2S,3R)-3-hydroxybutane-1,2,3-tricarboxylate  (intracellular)
   Genes: A458_10630

7. (2S,3R)-3-Hydroxybutane-1,2,3-tricarboxylate hydro-lyase, EC 4.2.1.99
   (2S,3R)-3-hydroxybutane-1,2,3-tricarboxylate <=> (Z)-but-2-ene-1,2,3-tricarboxylate + H2O  (intracellular)
   Genes: A458_10570

8. 3-oxopropanoate:NADP+ oxidoreductase (CoA-malonylating), EC 1.2.1.-, 1.2.1.18, 1.2.1.75
   H(+) + malonyl-CoA(5-) + NADPH <=> CoA + 3-oxopropanoate + NADP(+)  (intracellular)
   Genes: A458_11205 or A458_18920

9. Acetyl-CoA:carbon-dioxide ligase (ADP-forming), EC 6.4.1.2
   H(+) + malonyl-CoA(5-) + ADP + phosphate <=> acetyl-CoA(4-) + ATP + bicarbonate  (intracellular)
   Genes: A458_04310 or A458_04315 or A458_08335 or A458_11875

10. (S)-Methylmalonate semialdehyde:NAD+ oxidoreductase (CoA-propanoylating), EC 1.2.1.27
   CoA + NAD(+) + (S)-methylmalonate semialdehyde <=> NADH(2-) + CO(2) + propionyl-CoA(4-)  (intracellular)
   Genes: A458_11205 or A458_18920

11. 3-Oxopropanoate:NAD+ oxidoreductase (decarboxylating, CoA-acetylating), EC 1.2.1.18
   H(+) + NADH(2-) + (R)-methylmalonyl-CoA(5-) <=> CoA + NAD(+) + (S)-methylmalonate semialdehyde  (intracellular)
   Genes: A458_11205 or A458_18920

12. propanoyl-CoA:phosphate propanoyltransferase, EC 2.3.1.8, 2.3.1.n10
   CoA + propanoyl phosphate <=> propionyl-CoA(4-) + phosphate  (intracellular)
   Genes: A458_16125

13. Propionyladenylate:CoA propionyltransferase, EC 6.2.1.1, 6.2.1.17
   H(+) + AMP + propionyl-CoA(4-) <=> CoA + propanoyl-AMP(1-)  (intracellular)
   Genes: A458_12170

14. ATP:propanoate adenylyltransferase, EC 2.8.3.1, 6.2.1.1, 6.2.1.17
   H(+) + ATP + propionate <=> diphosphate(3-) + propanoyl-AMP(1-)  (intracellular)
   Genes: A458_12170

15. propanoyl-CoA:oxaloacetate C-propanoyltransferase (thioester-hydrolysing, 1-carboxyethyl-forming), EC 2.3.3.5, 4.1.3.31
   H2O + oxaloacetate + propionyl-CoA(4-) <=> H(+) + (2R,3S)-2-methylcitrate + CoA  (intracellular)
   Genes: A458_10625

16. 3-Hydroxypropionyl-CoA hydro-lyase, EC 4.2.1.116, 4.2.1.17
   H2O + acryloyl-CoA(4-) <=> 3-hydroxypropanoyl-CoA(4-)  (intracellular)
   Genes: A458_09075 or A458_09540 or A458_11210 or A458_12155

17. ATP:propanoate phosphotransferase, EC 2.7.2.1, 2.7.2.15
   ATP + propionate <=> propanoyl phosphate + ADP  (intracellular)
   Genes: A458_16120

18. Succinate:CoA ligase (ADP-forming), EC 6.2.1.4, 6.2.1.5
   ADP + phosphate + succinyl-CoA(5-) <=> CoA + succinate(2-) + ATP  (intracellular)
   Genes: A458_11450 or A458_11455

19. Succinate:CoA ligase (GDP-forming), EC 6.2.1.4
   H(+) + CoA + succinate(2-) + GTP <=> GDP(2-) + phosphate + succinyl-CoA(5-)  (intracellular)
   Genes: A458_11450 or A458_11455

Genes: A458_11450, A458_11455, A458_04575, A458_11250, A458_13290, A458_11205, A458_18920, A458_09075, A458_09540, A458_11210, A458_12155, A458_21215, A458_04310, A458_04315, A458_08335, A458_11875, A458_16125, A458_10570, A458_12170, A458_16120, A458_10630, A458_10625